Aminobenzoate degradation in Roseobacter denitrificans (strain ATCC 33942 / OCh 114)
Subsystem of Path2Models BMID000000141474, a genome-scale metabolic model of Roseobacter denitrificans (strain ATCC 33942 / OCh 114). It holds 18 reactions and 21 genes.
The model assigns no subsystems; reactions are grouped by the KEGG pathway of their KEGG reaction, so a group may be only a fragment of its pathway. Arrows are two-way because the pipeline did not curate directions.

1. (S)-3-Hydroxybutanoyl-CoA hydro-lyase (MNXR1863_i), EC 4.2.1.-, 4.2.1.116, 4.2.1.17, 4.2.1.55
   H2O + crotonoyl-CoA(4-) <=> (S)-3-hydroxybutanoyl-CoA(4-)  (intracellular)
   Genes: RD1_3973 or RD1_0205 or MetaCyc_GJIZ_447_MONOMER or MetaCyc_GJIZ_477_MONOMER or MetaCyc_GJIZ_3032_MONOMER

2. R07833 (MNXR60528_i), EC 2.3.1.-
   CoA + 3-hydroxy-5- oxohexanoyl-CoA <=> acetyl-CoA(4-) + (S)-3-hydroxybutanoyl-CoA(4-)  (intracellular)
   Genes: RD1_0961 or RD1_2400

3. Parathion,reduced-flavoprotein:oxygen oxidoreductase (MNXR59817_i), EC 1.14.14.1
   H2O + an oxidized flavoprotein + paraoxon + sulfur <=> a reduced flavoprotein + parathion + dioxygen  (intracellular)
   Genes: RD1_2962

4. R06851 (MNXR16938_i), EC 1.14.13.-
   H2O + NADP(+) + benzene-1,2,4-triol <=> H(+) + hydroquinone + dioxygen + NADPH  (intracellular)
   Genes: RD1_0005 or RD1_2312 or RD1_2331

5. R05265 (MNXR15996_i), EC 1.14.-.-
   3 H(+) + 2-hydroxy-4-nitrophenolate + dioxygen <=> nitrite + H2O + benzene-1,2,4-triol  (intracellular)
   Genes: RD1_3506

6. nitrobenzene 1,2-dioxygenase (MNXR17485_i), EC 1.14.-.-
   H(+) + dioxygen + nitrobenzene <=> nitrite + catechol  (intracellular)
   Genes: RD1_3506

7. Anthranilate,NADH:oxygen oxidoreductase (1,2-hydroxylating, deaminating, decarboxylating) (MNXR6101_i), EC 1.14.12.1
   3 H(+) + NADH(2-) + anthranilate + dioxygen <=> CO(2) + NH4(+) + catechol + NAD(+)  (intracellular)
   Genes: RD1_0947

8. Anthranilate,NADPH:oxygen oxidoreductase (1,2-hydroxylating, deaminating, decarboxylating) (MNXR5836_i), EC 1.14.12.1
   3 H(+) + anthranilate + dioxygen + NADPH <=> CO(2) + NH4(+) + catechol + NADP(+)  (intracellular)
   Genes: RD1_0947

9. aniline dioxygenase (MNXR17479_i), EC 1.14.-.-
   dioxygen + aniline <=> NH4(+) + catechol  (intracellular)
   Genes: RD1_3506

10. 4-Hydroxybenzaldehyde:NADP+ oxidoreductase (MNXR10055_i), EC 1.2.1.-, 1.2.1.64, 1.2.1.7
   H2O + NADP(+) + 4-hydroxybenzaldehyde <=> 2 H(+) + 4-hydroxybenzoate + NADPH  (intracellular)

11. 4-Hydroxybenzoate:CoA ligase (AMP-forming) (MNXR8588_i), EC 6.2.1.27
   diphosphate(3-) + AMP + 4-hydroxybenzoyl-CoA(4-) <=> CoA + 4-hydroxybenzoate + ATP  (intracellular)
   Genes: MetaCyc_GJIZ_1762_MONOMER

12. vanillate:oxygen oxidoreductase (demethylating) (MNXR5340_i), EC 1.14.13.82
   H2O + 3,4-dihydroxybenzoate + formaldehyde + NAD(+) <=> H(+) + NADH(2-) + dioxygen + vanillate  (intracellular)
   Genes: RD1_2360 or RD1_3683 or MetaCyc_GJIZ_3_MONOMER or MetaCyc_GJIZ_2230_MONOMER or MetaCyc_GJIZ_3472_MONOMER

13. vanillin:NAD oxidoreductase (MNXR5336_i), EC 1.2.1.67
   H2O + vanillin + NAD(+) <=> 2 H(+) + NADH(2-) + vanillate  (intracellular)

14. R07668 (MNXR60471_i), EC 2.1.1.-
   H(+) + cob(I)alamin + vanillate <=> 3,4-dihydroxybenzoate + Methylcobalamin  (intracellular)
   Genes: RD1_2360 or RD1_3683

15. RXN-2.c (MNXR22490_i), EC 2.1.1.-
   3,4-dihydroxybenzoate + 5-methyltetrahydrofolate(2-) <=> (6S)-5,6,7,8-tetrahydrofolate + vanillate  (intracellular)
   Genes: RD1_2360 or RD1_3683 or MetaCyc_GJIZ_3_MONOMER

16. R07697 (MNXR17476_i), EC 1.14.-.-
   boric acid + phenol <=> phenylboronic acid + dioxygen  (intracellular)
   Genes: RD1_3506

17. benzamide hydro-lyase (MNXR10761_i), EC 4.2.1.84
   H2O + benzonitrile <=> benzamide  (intracellular)
   Genes: RD1_1908 or RD1_1909

18. benzoyl-CoA:acceptor oxidoreductase (MNXR56609_i), EC 1.3.7.9
   2 H(+) + reduced ferredoxin + 4-hydroxybenzoyl-CoA(4-) <=> oxidized ferredoxin + H2O + benzoyl-CoA  (intracellular)